Valine, leucine, and isoleucine metabolism in Escherichia coli DEC1B
Subsystem of AGORA2 Escherichia coli DEC1B, a genome-scale metabolic model of Escherichia coli DEC1B, version 2.01. It holds 32 reactions and 36 genes.

- 2 isobutyryl-CoA(4-) + O2 → 2 2-Methylprop-2-enoyl-CoA + 2 H2O in the cytosol. acyl-CoA dehydrogenase (Isobutiryl-CoA) (EC 1.3.8.1), encoded by BC88_RS22400. MetaNetX MNXR428.
- L-leucine ⇌ (3R)-beta-Leucine in the cytosol. (2S)-alpha-Leucine 2,3-aminomutase, encoded by BC88_RS11920 or WP_001298341.1.
- (R)-2,3-Dihydroxy-3-methylbutanoate → 3-methyl-2-oxobutanoate + H2O in the cytosol. dihydroxy-acid dehydratase (2,3-dihydroxy-3-methylbutanoate) (EC 4.2.1.9), encoded by 868134.3.4376.peg. MetaNetX MNXR68691.
- 3-Carboxy-3-hydroxy-4-methylpentanoate + CoA + H+ ⇌ 3-methyl-2-oxobutanoate + Acetyl-CoA + H2O in the cytosol. 3-methyl-2-oxobutanoate synthase (EC 2.3.3.13, 4.1.3.12), encoded by 868134.3.121.peg. MetaNetX MNXR3135.
- 2-Oxoglutarate + L-valine ⇌ 3-methyl-2-oxobutanoate + L-glutamate in the cytosol. Valine Transaminase (EC 2.6.1.42, 2.6.1.6), encoded by 868134.3.4375_18.peg. KEGG R01214; MetaNetX MNXR96230.
- Pyruvate + L-valine ⇌ 3-methyl-2-oxobutanoate + L-alanine in the cytosol. Valine-pyruvate aminotransferase, reversible (EC 2.6.1.66), encoded by 868134.3.4106.peg. MetaNetX MNXR5342.
- 2-Oxoglutarate + L-isoleucine ⇌ 3-methyl-2-oxopentanoate + L-glutamate in the cytosol. Isoleucine Transaminase (EC 2.6.1.42), encoded by 868134.3.4375_18.peg. Rhea 24804; KEGG R02199; MetaNetX MNXR96228.
- 3-methyl-2-oxopentanoate + CoA + NAD+ → 2-methylbutanoyl-CoA(4-) + CO2 + NADH in the cytosol. 2-oxoisovalerate dehydrogenase (acylating; 3-methyl-2-oxopentanoate) (EC 1.2.1.25), no gene assigned. MetaNetX MNXR79602.
- 2 2-methylbutanoyl-CoA(4-) + O2 → 2 2-methylcrotonoyl-CoA(4-) + 2 H2O in the cytosol. (S)-2-methylbutanoyl-CoA:oxygen 2,3-oxidoreductase (EC 1.3.8.1), encoded by BC88_RS22400. MetaNetX MNXR79601.
- 2-Oxoglutarate + L-leucine ⇌ 4-methyl-2-oxopentanoate + L-glutamate in the cytosol. Leucine Transaminase (EC 2.6.1.42, 2.6.1.6, 2.6.1.67), encoded by 868134.3.4375_18.peg. Rhea 18324; KEGG R01090; MetaNetX MNXR96229.
- 4-methyl-2-oxopentanoate + CoA + NAD+ ⇌ CO2 + Isovaleryl-CoA + NADH in the cytosol. 2-oxoisovalerate dehydrogenase (acylating; 4-methyl-2-oxopentaoate) (EC 1.2.1.25), no gene assigned. MetaNetX MNXR3955.
- 3-hydroxy-2-methylpropanoate + NAD+ → 2-methyl-3-oxopropanoate + H+ + NADH in the cytosol. 3 hydroxyisobutyrate dehydrogenase (EC 1.1.1.31), encoded by BC88_RS11570 or BC88_RS03675. MetaNetX MNXR2960.
- D-erythro-3-Methylmalate + NAD+ → 2-Oxobutanoate + CO2 + NADH in the cytosol. (2R,3S)-3-methylmalate:NAD+ oxidoreductase, encoded by 868134.3.120.peg.
- 2-Oxobutanoate + Hydroxy ethyl Thiamin diphosphate ⇌ (S)-2-Aceto-2-hydroxybutanoate + Thiamine diphosphate in the cytosol. (S)-2-Aceto-2-hydroxybutanoate pyruvate-lyase (carboxylating) (EC 2.2.1.6), encoded by 868134.3.125_6.peg or 868134.3.126_7.peg or 868134.3.4288_7.peg or 868134.3.4289_6.peg or 868134.3.4373_6.peg or 868134.3.4374_7.peg. MetaNetX MNXR79679.
- (S)-2-Aceto-2-hydroxybutanoate ⇌ (R)-3-Hydroxy-3-methyl-2-oxopentanoate in the cytosol. (S)-2-Aceto-2-hydroxybutanoate isomerase (EC 1.1.1.86, 5.4.99.3), encoded by (WP_001296589.1 or BC88_RS04110) or (WP_001296589.1 or BC88_RS04110). MetaNetX MNXR76597.
- (R)-2,3-Dihydroxy-3-methylpentanoate + NADP+ ⇌ (R)-3-Hydroxy-3-methyl-2-oxopentanoate + H+ + NADPH in the cytosol. (R)-2,3-Dihydroxy-3-methylpentanoate:NADP+ oxidoreductase (EC 1.1.1.86), encoded by (WP_001296589.1 or BC88_RS04110) or (BC88_RS04110 or WP_001296589.1). MetaNetX MNXR83171.
- (S)-2-Aceto-2-hydroxybutanoate + H+ + NADPH ⇌ (R)-2,3-Dihydroxy-3-methylpentanoate + NADP+ in the cytosol. ketol-acid reductoisomerase (2-Acetolactate) (EC 1.1.1.86), encoded by 868134.3.4379.peg.
- (R)-2,3-Dihydroxy-3-methylpentanoate → 3-methyl-2-oxopentanoate + H2O in the cytosol. Dihydroxy-acid dehydratase (2,3-dihydroxy-3-methylpentanoate) (EC 4.2.1.9), encoded by 868134.3.4376.peg. MetaNetX MNXR79704.
- H+ + Pyruvate + Thiamine diphosphate → CO2 + Hydroxy ethyl Thiamin diphosphate in the cytosol. pyruvatethiamin diphosphate acetaldehydetransferase (EC 2.2.1.6), encoded by ((BC88_RS04140 or BC88_RS04565 or BC88_RS23200) and (BC88_RS04570 or BC88_RS04135 or WP_001252744.1 or BC88_RS23195)) or (BC88_RS23030 or WP_000003820.1) or (WP_000751610.1 or WP_000168501.1). MetaNetX MNXR73600.
- (S)-2-Acetolactate + Thiamine diphosphate ⇌ Hydroxy ethyl Thiamin diphosphate + Pyruvate in the cytosol. 2-Acetolactate pyruvate-lyase (carboxylating) (EC 2.2.1.6), encoded by 868134.3.125_6.peg or 868134.3.126_7.peg or 868134.3.4288_7.peg or 868134.3.4289_6.peg or 868134.3.4373_6.peg or 868134.3.4374_7.peg. MetaNetX MNXR70454.
- H+ + 2 Pyruvate → (S)-2-Acetolactate + CO2 in the cytosol. acetolactate synthase (EC 2.2.1.6), encoded by WP_000168501.1 or WP_000751610.1. MetaNetX MNXR68259.
- (S)-2-Acetolactate ⇌ 2-Oxo-3-hydroxyisovalerate in the cytosol. (S)-2-Acetolactate isomerase (EC 5.4.99.3, 1.1.1.86), encoded by 868134.3.4379.peg. MetaNetX MNXR74397.
- (R)-2,3-Dihydroxy-3-methylbutanoate + NADP+ ⇌ 2-Oxo-3-hydroxyisovalerate + H+ + NADPH in the cytosol. ketol-acid reductoisomerase (2,3-dihydroxy-3-methylbutanoate) (EC 1.1.1.86), encoded by 868134.3.4379.peg. MetaNetX MNXR74267.
- (R)-2,3-Dihydroxy-3-methylbutanoate + NADP+ ⇌ (S)-2-Acetolactate + H+ + NADPH in the cytosol. ketol-acid reductoisomerase (2,3-dihydroxy-3-methylbutanoate) (EC 1.1.1.86), encoded by 868134.3.4379.peg. MetaNetX MNXR69294.
- S-Acetyldihydrolipoamide + Thiamine diphosphate → Hydroxy ethyl Thiamin diphosphate + lipoamide in the cytosol. Lipoamide synthase (EC 1.2.4.1), encoded by WP_000003820.1 or BC88_RS23030. MetaNetX MNXR79609.
- 3-Carboxy-2-hydroxy-4-methylpentanoate + NAD+ ⇌ 3-Carboxy-4-methyl-2-oxopentanoate + H+ + NADH in the cytosol. 3-isopropylmalate dehydrogenase (EC 1.1.1.85), encoded by 868134.3.120.peg. MetaNetX MNXR3132.
- 3-Carboxy-4-methyl-2-oxopentanoate + H+ → 4-methyl-2-oxopentanoate + CO2 in the cytosol. 2-Oxo-4-methyl-3-carboxypentanoate decarboxylation (EC 1.1.1.85), no gene assigned. MetaNetX MNXR3962.
- 3-Carboxy-2-hydroxy-4-methylpentanoate ⇌ 2-Isopropylmaleate + H2O in the cytosol. 3-isopropylmalate dehydratase (EC 4.2.1.33), encoded by 868134.3.118_16.peg or 868134.3.119_15.peg. MetaNetX MNXR3134.
- 2-Isopropylmaleate + H2O ⇌ 3-Carboxy-3-hydroxy-4-methylpentanoate in the cytosol. 2-isopropylmalate hydratase (EC 4.2.1.33), encoded by 868134.3.118_16.peg or 868134.3.119_15.peg. MetaNetX MNXR3133.
- 2-methylacetoacetyl-CoA(4-) + CoA → Acetyl-CoA + Propanoyl-CoA in the cytosol. 2-Methylacetyl-CoA thiolase (EC 2.3.1.16), encoded by BC88_RS12110 or WP_000438704.1 or BC88_RS03680. MetaNetX MNXR342.
- L-erythro-3-Methylmalyl-CoA ⇌ H2O + H+ + Mesaconyl-CoA in the cytosol. (2R,3S)-2-methylmalyl-CoA hydro-lyase (2-methylfumaryl-CoA-forming), encoded by BC88_RS11570 or BC88_RS03675.
- CoA + NAD+ + Propanal → H+ + NADH + Propanoyl-CoA in the cytosol. methylmalonate-semialdehyde dehydrogenase (propanol) (EC 1.2.1.27), encoded by BC88_RS13280. MetaNetX MNXR3606.

Genes: WP_001296589.1, BC88_RS04110, 868134.3.121.peg, 868134.3.125_6.peg, 868134.3.126_7.peg, 868134.3.4288_7.peg, 868134.3.4289_6.peg, 868134.3.4373_6.peg, 868134.3.4374_7.peg, WP_000168501.1, WP_000751610.1, BC88_RS04140, BC88_RS04565, BC88_RS23200, BC88_RS04570, BC88_RS04135, WP_001252744.1, BC88_RS23195, BC88_RS23030, WP_000003820.1, BC88_RS22400, 868134.3.4379.peg, BC88_RS11920, WP_001298341.1, 868134.3.4376.peg, BC88_RS11570, BC88_RS03675, 868134.3.4375_18.peg, 868134.3.120.peg, 868134.3.118_16.peg, 868134.3.119_15.peg, BC88_RS12110, WP_000438704.1, BC88_RS03680, BC88_RS13280, 868134.3.4106.peg